One subsystem of Path2Models BMID000000140284, a genome-scale metabolic model of Brevundimonas subvibrioides (strain ATCC 15264 / DSM 4735 / LMG 14903 / NBRC 16000 / CB 81): 3 reactions and 3 genes.
The model assigns no subsystems; reactions are grouped by the KEGG pathway of their KEGG reaction, so a group may be only a fragment of its pathway. Arrows are two-way because the pipeline did not curate directions.

- H(+) + NADH(2-) + 5-methyl-3-oxo-4-hexenoyl-CoA <=> 3-hydroxy-5-methylhex-4-enoyl-CoA + NAD(+) in the intracellular. 3-hydroxy-5-methylhex-4-enoyl-CoA:NAD+ oxidoreductase (EC 1.1.1.35), encoded by Bresu_0610.
- H2O + (2E)-5-methylhexa-2,4-dienoyl-CoA <=> 3-hydroxy-5-methylhex-4-enoyl-CoA in the intracellular. 3-hydroxy-5-methylhex-4-enoyl-CoA hydro-lyase (EC 4.2.1.-, 4.2.1.17), encoded by Bresu_0610 or Bresu_1876.
- 4 H(+) + acetate + 7-methyl-3-oxooct-6-enoyl-CoA OK <=> 4 H(+) + 3-hydroxy-3-(4-methylpent-3-en-1-yl)glutaryl-CoA(5-) in the intracellular. 3-hydroxy-3-(4-methylpent-3-en-1-yl)glutaryl-CoA acetate-lyase (7-methyl-3-oxooct-6-enoyl-CoA-forming) (EC 4.1.3.26, 4.1.3.4), encoded by Bresu_3234.

Genes: Bresu_0610, Bresu_1876, Bresu_3234

Subsystem: Geraniol degradation